KBase model GCF_001682385.1: Vitamin B6 metabolism
Organism: Azoarcus olearius
6 reactions and 6 genes.
The model file names no subsystems; reactions are grouped by the subsystem or pathway that their identifiers have in BiGG, VMH, KEGG or MetaCyc, so a group may be only a fragment of its pathway.

1. pyridoxine 5'-phosphate synthase (rxn04070_c0), EC 2.6.99.2
   1-deoxy-D-xylulose5-phosphate + 3-Amino-2-oxopropyl phosphate -> 2 H2O + Phosphate + H+ + Pyridoxine phosphate  (cytosol)
   Genes: dqs_RS08710
   KEGG R05838

2. D-erythrose 4-phosphate:NAD+ oxidoreductase (rxn01331_c0), EC 1.2.1.72
   H2O + NAD + D-Erythrose4-phosphate -> NADH + 2 H+ + 4-Phosphoerythronate  (cytosol)
   Genes: dqs_RS14670 or dqs_RS12615
   KEGG R01825

3. NAD-dependent threonine 4-phosphate dehydrogenase (rxn03951_c0), EC 1.1.1.262
   NAD + 4-(Phosphonooxy)-threonine <-> NADH + H+ + 2-Amino-3-oxo-4-phosphonooxybutyrate  (cytosol)
   Genes: dqs_RS14910
   KEGG R05681

4. O-Phospho-4-hydroxy-L-threonine phospho-lyase (adding water) (rxn03446_c0), EC 4.2.3.1
   H2O + 4-(Phosphonooxy)-threonine -> Phosphate + 4-Hydroxy-L-threonine  (cytosol)
   Genes: dqs_RS10855
   KEGG R05086

5. O-Phospho-4-hydroxy-L-threonine:2-oxoglutarate aminotransferase (rxn03445_c0), EC 2.6.1.52
   2-Oxoglutarate + 4-(Phosphonooxy)-threonine <-> L-Glutamate + 2-Oxo-3-hydroxy-4-phosphobutanoate  (cytosol)
   Genes: dqs_RS05780
   KEGG R05085

6. Pyridoxal 5-phosphate synthase (rxn05144_c0)
   L-Glutamine + Glyceraldehyde3-phosphate + D-Ribulose5-phosphate -> 3 H2O + Phosphate + Pyridoxal phosphate + L-Glutamate + H+  (cytosol)

Genes: dqs_RS08710, dqs_RS14670, dqs_RS12615, dqs_RS14910, dqs_RS10855, dqs_RS05780